One subsystem of 1809.26 (emmamglass/ProbioticsAndWomensHealth), a genome-scale metabolic model of Mycobacterium ulcerans: 10 reactions and 16 genes.
The model file names no subsystems; reactions are grouped by the subsystem or pathway that their identifiers have in BiGG, VMH, KEGG or MetaCyc, so a group may be only a fragment of its pathway.
Gene identifiers with a prefix, such as mmi:MMAR_0400, appear to be sequence matches in KEGG and can belong to other species.

1. D-Glucitol:NAD+ 2-oxidoreductase, EC 1.1.1.124, 1.1.1.138, 1.1.1.14
   Sorbitol + NAD ⇌ NADH + H+ + D-Fructose  (cytosol)
   Genes: mmi:MMAR_0400 or bmet:BMMGA3_13950

2. ATP:D-fructose 6-phosphotransferase, EC 2.7.1.1, 2.7.1.4
   ATP + D-Fructose ⇌ ADP + H+ + 6-O-phosphonato-beta-D-fructofuranose  (cytosol)
   Genes: mul:MUL_4435 or micg:GJV80_01630

3. D-mannose-6-phosphate aldose-ketose-isomerase, EC 5.3.1.8
   D-mannose-6-phosphate ⇌ 6-O-phosphonato-beta-D-fructofuranose  (cytosol)
   Genes: mul:MUL_2600 or mau:Micau_0994

4. Diphosphate:Beta-D-Fructose-6-Phosphate 1-Phosphotransferase, EC 2.7.1.90
   PPi + 6-O-phosphonato-beta-D-fructofuranose ⇌ 1,6-di-O-phosphonato-beta-D-fructofuranose + Phosphate + H+  (cytosol)
   Genes: mli:MULP_01856

5. beta-D-Fructan fructohydrolase, EC 3.2.1.80
   Levan + H2O ⇌ D-Fructose  (cytosol)
   Genes: marf:CJ739_2575

6. D-Mannose 6-phosphate 1,6-phosphomutase, EC 5.4.2.8
   D-Mannose1-phosphate ⇌ D-mannose-6-phosphate  (cytosol)
   Genes: mul:MUL_2602 or mli:MULP_01373

7. L-Fuculose-1-Phosphate Lactaldehyde-Lyase, EC 4.1.2.17
   L-Fuculose1-phosphate ⇌ L-Lactaldehyde + Glycerone-phosphate  (cytosol)
   Genes: mli:MULP_03016 or mul:MUL_0822 or thu:AC731_008100

8. D-Fructose 1-phosphate D-glyceraldehyde-3-phosphate-lyase, EC 4.1.2.13
   D-fructose-1-phosphate ⇌ Glycerone-phosphate + D-Glyceraldehyde  (cytosol)
   Genes: mmi:MMAR_0669

9. Mannose-1-Phosphate Guanylyltransferase, EC 2.7.7.13
   GTP + D-Mannose1-phosphate → PPi + GDP-mannose  (cytosol)
   Genes: mul:MUL_2610

10. D-Allose-6-Phosphate Aldose-Ketose-Isomerase, EC 5.3.1.-
   D-Allose 6-phosphate ⇌ Allulose 6-phosphate  (cytosol)
   Genes: mul:MUL_3738

Genes: mul:MUL_2600, mau:Micau_0994, mul:MUL_4435, micg:GJV80_01630, mmi:MMAR_0400, bmet:BMMGA3_13950, mul:MUL_2602, mli:MULP_01373, marf:CJ739_2575, mli:MULP_01856, mli:MULP_03016, mul:MUL_0822, thu:AC731_008100, mul:MUL_2610, mmi:MMAR_0669, mul:MUL_3738

Subsystem: Fructose and mannose metabolism